# Cardiolipin Biosynthesis CL(i-13:0/i-14:0/18:2(9Z,11Z)/i-17:0) (SMP0057541, PW058462)

Organism: Homo sapiens
Category: Disease

## Summary
Cardiolipin (CL) is an important component of the inner mitochondrial membrane where it constitutes about 20% of the total lipid composition. It is essential for the optimal function of numerous enzymes that are involved in mitochondrial energy metabolism. (Wikipedia) Cardiolipin biosynthesis occurs mainly in the mitochondria, but there also exists an alternative synthesis route for CDP-diacylglycerol that takes place in the endoplasmic reticulum. This second route may supplement this pathway. All membrane-localized enzymes are coloured dark green in the image. First, dihydroxyacetone phosphate (or glycerone phosphate) from glycolysis is used by the cytosolic enzyme glycerol-3-phosphate dehydrogenase [NAD(+)] to synthesize sn-glycerol 3-phosphate. Second, the mitochondrial outer membrane enzyme glycerol-3-phosphate acyltransferase esterifies an acyl-group to the sn-1 position of sn-glycerol 3-phosphate to form 1-acyl-sn-glycerol 3-phosphate (lysophosphatidic acid or LPA). Third, the enzyme 1-acyl-sn-glycerol-3-phosphate acyltransferase converts LPA into phosphatidic acid (PA or 1,2-diacyl-sn-glycerol 3-phosphate) by esterifying an acyl-group to the sn-2 position of the glycerol backbone. PA is then transferred to the inner mitochondrial membrane to continue cardiolipin synthesis. Fourth, magnesium-dependent phosphatidate cytidylyltransferase catalyzes the conversion of PA into CDP-diacylglycerol. Fifth, CDP-diacylglycerol--glycerol-3-phosphate 3-phosphatidyltransferase synthesizes phosphatidylglycerophosphate (PGP). Sixth, phosphatidylglycerophosphatase and protein-tyrosine phosphatase dephosphorylates PGP to form phosphatidylglycerol (PG). Last, cardiolipin synthase catalyzes the synthesis of cardiolipin by transferring a phosphatidyl group from a second CDP-diacylglycerol to PG. It requires a divalent metal cation cofactor. Newly synthesized cardiolipins undergo remodeling, a process carried out by the enzyme tafazzin. A mutated tafazzin gene disrupts this post-synthetic remodeling and causes Barth syndrome (BTHS), an X-linked human disease (PMID: 16973164). BTHS patients seem to lack acyl specificity and consequently, many potential cardiolipin species can exist (PMID: 16226238).

## Reactions
1. NADH + Dihydroxyacetone phosphate + Hydrogen Ion => NAD + Glycerol 3-phosphate; catalysed by Glycerol-3-phosphate dehydrogenase [NAD(+)], cytoplasmic (GPD1)
2. Isotridecanoyl-CoA + Glycerol 3-phosphate => Coenzyme A + LPA(i-13:0/0:0); catalysed by Glycerol-3-phosphate acyltransferase 1, mitochondrial (GPAM)
3. LPA(i-13:0/0:0) + Isotetradecanoyl-CoA => Coenzyme A + PA(i-13:0/i-14:0); catalysed by 1-acyl-sn-glycerol-3-phosphate acyltransferase epsilon (AGPAT5)
4. Cytidine triphosphate + PA(i-13:0/i-14:0) => CDP-DG(i-13:0/i-14:0) + Pyrophosphate; catalysed by Phosphatidate cytidylyltransferase 2 (CDS2); EC 2.7.7.41
5. CDP-DG(i-13:0/i-14:0) + Glycerol 3-phosphate => Cytidine monophosphate + PGP(i-13:0/i-14:0); catalysed by CDP-diacylglycerol--glycerol-3-phosphate 3-phosphatidyltransferase, mitochondrial (PGS1); EC 2.7.8.5
6. Water + PGP(i-13:0/i-14:0) => Phosphate + PG(i-13:0/i-14:0); catalysed by Phosphatidylglycerophosphatase and protein-tyrosine phosphatase 1 (PTPMT1)
7. CDP-DG(18:2(9Z,11Z)/i-17:0) + PG(i-13:0/i-14:0) => Cytidine monophosphate + CL(i-13:0/i-14:0/18:2(9Z,11Z)/i-17:0); catalysed by Cardiolipin synthase (CRLS1)

## Linked pathways
Glycolysis via Dihydroxyacetone phosphate

## Proteins
Phosphatidate cytidylyltransferase 2 (CDS2, O95674); Cardiolipin synthase (CRLS1, Q9UJA2); CDP-diacylglycerol--glycerol-3-phosphate 3-phosphatidyltransferase, mitochondrial (PGS1, Q32NB8); Glycerol-3-phosphate acyltransferase 1, mitochondrial (GPAM, Q9HCL2); Glycerol-3-phosphate dehydrogenase [NAD(+)], cytoplasmic (GPD1, P21695); Phosphatidylglycerophosphatase and protein-tyrosine phosphatase 1 (PTPMT1, Q8WUK0); 1-acyl-sn-glycerol-3-phosphate acyltransferase epsilon (AGPAT5, Q9NUQ2)

## Metabolites
CDP-DG(18:2(9Z,11Z)/i-17:0); CDP-DG(i-13:0/i-14:0); CL(i-13:0/i-14:0/18:2(9Z,11Z)/i-17:0); Coenzyme A; Cytidine monophosphate; Cytidine triphosphate; Dihydroxyacetone phosphate; Glycerol 3-phosphate; Hydrogen Ion; Isotetradecanoyl-CoA; Isotridecanoyl-CoA; LPA(i-13:0/0:0); NAD; NADH; PA(i-13:0/i-14:0); PG(i-13:0/i-14:0); PGP(i-13:0/i-14:0); Phosphate; Pyrophosphate; Water

## References
PMID 16678169, PMID 21173190, PMID 22409430, PMID 18238778, PMID 16460752, PMID 24549054, PMID 7772607, PMID 14702039, PMID 17974005